One subsystem of BiGGr 562_45705, a genome-scale metabolic model of Escherichia coli (genome 562.45705): 275 reactions and 8 genes (part 2 of 2).
The model file names no subsystems; reactions are grouped by the subsystem or pathway that their identifiers have in BiGG, VMH, KEGG or MetaCyc, so a group may be only a fragment of its pathway.

reaction | equation | compartment | EC | gene rule | PMID
L-methionine transport via diffusion (extracellular to periplasm) | L-methionine [extracellular space] <=> L-methionine [periplasm] | several | - | OOMANIEK_01623 or OOMANIEK_02427 or OOMANIEK_03289 or OOMANIEK_04129 | -
mannitol transport via diffusion (extracellular to periplasm) | D-mannitol [extracellular space] <=> D-mannitol [periplasm] | several | - | OOMANIEK_03289 or OOMANIEK_04129 or OOMANIEK_01623 or OOMANIEK_02427 | -
glucose 6-phosphate transport via diffusion (extracellular to periplasm) | D-glucopyranose 6-phosphate(2-) [extracellular space] <=> D-glucopyranose 6-phosphate(2-) [periplasm] | several | - | OOMANIEK_01623 or OOMANIEK_02427 or OOMANIEK_03289 or OOMANIEK_04129 | -
sodium transport via diffusion (extracellular to periplasm) | sodium(1+) [extracellular space] <=> sodium(1+) [periplasm] | several | - | OOMANIEK_01623 or OOMANIEK_02427 or OOMANIEK_03289 or OOMANIEK_04129 | -
molybdate transport via diffusion (extracellular to periplasm) | molybdate [extracellular space] <=> molybdate [periplasm] | several | - | OOMANIEK_01623 or OOMANIEK_02427 or OOMANIEK_03289 or OOMANIEK_04129 | -
nickel transport via diffusion (extracellular to periplasm) | nickel(2+) [extracellular space] <=> nickel(2+) [periplasm] | several | - | OOMANIEK_01623 or OOMANIEK_02427 or OOMANIEK_03289 or OOMANIEK_04129 | -
Nicotinic acid transport via diffusion (extracellular to periplasm) | nicotinate [extracellular space] <=> nicotinate [periplasm] | several | - | OOMANIEK_01623 or OOMANIEK_02427 or OOMANIEK_03289 or OOMANIEK_04129 | -
ammonia transport via diffusion (extracellular to periplasm) | ammonium [extracellular space] <=> ammonium [periplasm] | several | - | OOMANIEK_03289 or OOMANIEK_04129 or OOMANIEK_01623 or OOMANIEK_02427 | -
hydrogen peroxide transport via diffusion (external) | hydrogen peroxide [extracellular space] <=> hydrogen peroxide [periplasm] | several | - | OOMANIEK_01623 or OOMANIEK_02427 or OOMANIEK_03289 or OOMANIEK_04129 | -
adenine transport via diffusion (extracellular to periplasm) | adenine [extracellular space] <=> adenine [periplasm] | several | - | OOMANIEK_01623 or OOMANIEK_02427 or OOMANIEK_03289 or OOMANIEK_04129 | -
arsenite transport via diffusion (extracellular to periplasm) | arsenite(3-) [extracellular space] <=> arsenite(3-) [periplasm] | several | - | OOMANIEK_01623 or OOMANIEK_02427 or OOMANIEK_03289 or OOMANIEK_04129 | -
agmatine transport via diffusion (extracellular to periplasm) | agmatinium(2+) [extracellular space] <=> agmatinium(2+) [periplasm] | several | - | OOMANIEK_01623 or OOMANIEK_02427 or OOMANIEK_03289 or OOMANIEK_04129 | -
L-alanine transport via diffusion (extracellular to periplasm) | L-alanine [extracellular space] <=> L-alanine [periplasm] | several | - | OOMANIEK_01623 or OOMANIEK_03289 or OOMANIEK_04129 or OOMANIEK_02427 | -
beta-alanine transport via diffusion (extracellular to periplasm) | beta-alanine [extracellular space] <=> beta-alanine [periplasm] | several | - | OOMANIEK_01623 or OOMANIEK_02427 or OOMANIEK_03289 or OOMANIEK_04129 | -
D-Alanine transport via diffusion (extracellular to periplasm) | D-alanine [extracellular space] <=> D-alanine [periplasm] | several | - | OOMANIEK_01623 or OOMANIEK_02427 or OOMANIEK_03289 or OOMANIEK_04129 | -
2-O-alpha-mannosyl-D-glycerate transport via diffusion (extracellular to periplasm) | 2-(alpha-D-mannosyl)-D-glycerate [extracellular space] <=> 2-(alpha-D-mannosyl)-D-glycerate [periplasm] | several | - | OOMANIEK_01623 or OOMANIEK_02427 or OOMANIEK_03289 or OOMANIEK_04129 | -
AMP transport via diffusion (extracellular to periplasm) | adenosine 5'-monophosphate(2-) [extracellular space] <=> adenosine 5'-monophosphate(2-) [periplasm] | several | - | OOMANIEK_04129 or OOMANIEK_01623 or OOMANIEK_02427 or OOMANIEK_03289 | -
D-fructuronate transport via diffusion (extracellular) | D-fructofuranuronate [extracellular space] <=> D-fructofuranuronate [periplasm] | several | - | OOMANIEK_01623 or OOMANIEK_02427 or OOMANIEK_03289 or OOMANIEK_04129 | -
L-arabinose transport via diffusion (extracellular to periplasm) | aldehydo-L-arabinose [extracellular space] <=> aldehydo-L-arabinose [periplasm] | several | - | OOMANIEK_01623 or OOMANIEK_02427 or OOMANIEK_03289 or OOMANIEK_04129 | -
L-arginine transport via diffusion (extracellular to periplasm) | L-argininium(1+) [extracellular space] <=> L-argininium(1+) [periplasm] | several | - | OOMANIEK_01623 or OOMANIEK_02427 or OOMANIEK_03289 or OOMANIEK_04129 | -
L-ascorbate transport via diffusion (extracellular to periplasm) | L-ascorbic acid [extracellular space] <=> L-ascorbic acid [periplasm] | several | - | OOMANIEK_01623 or OOMANIEK_02427 or OOMANIEK_03289 or OOMANIEK_04129 | -
D-glycerate transport via diffusion (extracellular to periplasm) | D-glycerate [extracellular space] <=> D-glycerate [periplasm] | several | - | OOMANIEK_01623 or OOMANIEK_02427 or OOMANIEK_03289 or OOMANIEK_04129 | -
Butyrate transport via diffusion (extracellular to periplasm) | butyrate [extracellular space] <=> butyrate [periplasm] | several | - | OOMANIEK_01623 or OOMANIEK_02427 or OOMANIEK_03289 or OOMANIEK_04129 | -
choline transport via diffusion (extracellular to periplasm) | choline [extracellular space] <=> choline [periplasm] | several | - | OOMANIEK_01623 or OOMANIEK_02427 or OOMANIEK_03289 or OOMANIEK_04129 | -
S-methyl-L-methionine transport via diffusion (extracellular to periplasm) | S-methyl-L-methionine [extracellular space] <=> S-methyl-L-methionine [periplasm] | several | - | OOMANIEK_01623 or OOMANIEK_02427 or OOMANIEK_03289 or OOMANIEK_04129 | -
iron (III) transport via diffusion (extracellular to periplasm) | iron(3+) [extracellular space] <=> iron(3+) [periplasm] | several | - | OOMANIEK_01623 or OOMANIEK_02427 or OOMANIEK_03289 or OOMANIEK_04129 | -
magnesium (Mg+2) transport via diffusion (extracellular to periplasm) | magnesium(2+) [extracellular space] <=> magnesium(2+) [periplasm] | several | - | OOMANIEK_01623 or OOMANIEK_02427 or OOMANIEK_03289 or OOMANIEK_04129 | -
zinc (Zn+2) transport via diffusion (extracellular to periplasm) | zinc(2+) [extracellular space] <=> zinc(2+) [periplasm] | several | - | OOMANIEK_01623 or OOMANIEK_02427 or OOMANIEK_03289 or OOMANIEK_04129 | -
cadmium (Cd+2) transport via diffusion (extracellular to periplasm) | cadmium(2+) [extracellular space] <=> cadmium(2+) [periplasm] | several | - | OOMANIEK_01623 or OOMANIEK_02427 or OOMANIEK_03289 or OOMANIEK_04129 | -
CO2 transport via diffusion (extracellular to periplasm) | CO2 [extracellular space] <=> CO2 [periplasm] | several | - | OOMANIEK_01623 or OOMANIEK_02427 or OOMANIEK_03289 or OOMANIEK_04129 | -
L-carnitine transport via diffusion (extracellular to periplasm) | (R)-carnitine [extracellular space] <=> (R)-carnitine [periplasm] | several | - | OOMANIEK_01623 or OOMANIEK_02427 or OOMANIEK_03289 or OOMANIEK_04129 | -
cobalt (Co+2) transport via diffusion (extracellular to periplasm) | cobalt(2+) [extracellular space] <=> cobalt(2+) [periplasm] | several | - | OOMANIEK_01623 or OOMANIEK_02427 or OOMANIEK_03289 or OOMANIEK_04129 | -
deoxyinosine transport via diffusion (extracellular to periplasm) | 2'-deoxyinosine [extracellular space] <=> 2'-deoxyinosine [periplasm] | several | - | OOMANIEK_01623 or OOMANIEK_02427 or OOMANIEK_03289 or OOMANIEK_04129 | -
dIMP transport via diffusion (extracellular to periplasm) | 2'-deoxyinosine 5'-phosphate(2-) [extracellular space] <=> 2'-deoxyinosine 5'-phosphate(2-) [periplasm] | several | - | OOMANIEK_01623 or OOMANIEK_02427 or OOMANIEK_03289 or OOMANIEK_04129 | -
Dimethyl sulfide transport via diffusion (extracellular to periplasm) | dimethyl sulfide [extracellular space] <=> dimethyl sulfide [periplasm] | several | - | OOMANIEK_01623 or OOMANIEK_02427 or OOMANIEK_03289 or OOMANIEK_04129 | -
cytosine transport via diffusion (extracellular to periplasm) | cytosine [extracellular space] <=> cytosine [periplasm] | several | - | OOMANIEK_01623 or OOMANIEK_02427 or OOMANIEK_03289 or OOMANIEK_04129 | -
Cyanate transport via diffusion (extracellular to periplasm) | cyanate [extracellular space] <=> cyanate [periplasm] | several | - | OOMANIEK_04129 or OOMANIEK_01623 or OOMANIEK_02427 or OOMANIEK_03289 | -
mercury (Hg+2) transport via diffusion (extracellular to periplasm) | mercury(2+) [extracellular space] <=> mercury(2+) [periplasm] | several | - | OOMANIEK_01623 or OOMANIEK_02427 or OOMANIEK_03289 or OOMANIEK_04129 | -
xanthosine transport via diffusion (extracellular to periplasm) | xanthosine [extracellular space] <=> xanthosine [periplasm] | several | - | OOMANIEK_01623 or OOMANIEK_02427 or OOMANIEK_03289 or OOMANIEK_04129 | -
L-cysteine transport via diffusion (extracellular to periplasm) | L-cysteine zwitterion [extracellular space] <=> L-cysteine zwitterion [periplasm] | several | - | OOMANIEK_01623 or OOMANIEK_02427 or OOMANIEK_03289 or OOMANIEK_04129 | -
cytidine transport via diffusion (extracellular to periplasm) | cytidine [extracellular space] <=> cytidine [periplasm] | several | - | OOMANIEK_01623 or OOMANIEK_02427 or OOMANIEK_03289 or OOMANIEK_04129 | -
LalaDgluMdapDala (pentapeptide) transport via diffusion (extracellular to periplasm) | L-alanine-D-glutamate-meso-2,6-diaminoheptanedioate-D-alanine [extracellular space] <=> L-alanine-D-glutamate-meso-2,6-diaminoheptanedioate-D-alanine [periplasm] | several | - | OOMANIEK_01623 or OOMANIEK_02427 or OOMANIEK_03289 or OOMANIEK_04129 | -
Dihydroxyacetone transport via diffusion (extracellular to periplasm) | dihydroxyacetone [extracellular space] <=> dihydroxyacetone [periplasm] | several | - | OOMANIEK_01623 or OOMANIEK_02427 or OOMANIEK_03289 or OOMANIEK_04129 | -
ethanol transport via diffusion (extracellular to periplasm) | ethanol [extracellular space] <=> ethanol [periplasm] | several | - | OOMANIEK_01623 or OOMANIEK_02427 or OOMANIEK_03289 or OOMANIEK_04129 | -
Decanoate transport via diffusion (extracellular to periplasm) | decanoate [extracellular space] <=> decanoate [periplasm] | several | - | OOMANIEK_01623 or OOMANIEK_02427 or OOMANIEK_03289 or OOMANIEK_04129 | -
acetoacetate transport via diffusion (extracellular to periplasm) | acetoacetate [extracellular space] <=> acetoacetate [periplasm] | several | - | OOMANIEK_01623 or OOMANIEK_02427 or OOMANIEK_03289 or OOMANIEK_04129 | -
deoxyguanosine transport via diffusion (extracellular to periplasm) | 2'-deoxyguanosine [extracellular space] <=> 2'-deoxyguanosine [periplasm] | several | - | OOMANIEK_01623 or OOMANIEK_02427 or OOMANIEK_03289 or OOMANIEK_04129 | -
h2s transport via diffusion (extracellular to periplasm) | hydrogen sulfide [extracellular space] <=> hydrogen sulfide [periplasm] | several | - | OOMANIEK_03289 or OOMANIEK_04129 or OOMANIEK_01623 or OOMANIEK_02427 | -
tyramine transport via diffusion (extracellular to periplasm) | tyraminium [extracellular space] <=> tyraminium [periplasm] | several | - | OOMANIEK_01623 or OOMANIEK_02427 or OOMANIEK_03289 or OOMANIEK_04129 | -
CMP transport via diffusion (extracellular to periplasm) | cytidine 5'-monophosphate(2-) [extracellular space] <=> cytidine 5'-monophosphate(2-) [periplasm] | several | - | OOMANIEK_01623 or OOMANIEK_02427 or OOMANIEK_03289 or OOMANIEK_04129 | -
dUMP transport via diffusion (extracellular to periplasm) | dUMP(2-) [extracellular space] <=> dUMP(2-) [periplasm] | several | - | OOMANIEK_01623 or OOMANIEK_02427 or OOMANIEK_03289 or OOMANIEK_04129 | -
XMP transport via diffusion (extracellular to periplasm) | 5'-xanthylate(2-) [extracellular space] <=> 5'-xanthylate(2-) [periplasm] | several | - | OOMANIEK_01623 or OOMANIEK_02427 or OOMANIEK_03289 or OOMANIEK_04129 | -
LalaDgluMdap (tripeptide) transport via diffusion (extracellular to periplasm) | L-alanine-D-glutamate-meso-2,6-diaminoheptanedioate [extracellular space] <=> L-alanine-D-glutamate-meso-2,6-diaminoheptanedioate [periplasm] | several | - | OOMANIEK_01623 or OOMANIEK_02427 or OOMANIEK_03289 or OOMANIEK_04129 | -
GlcNAc-anhMurNAc transport via diffusion (extracellular to periplasm) | N-Acetyl-D-glucosamine(anhydrous)N-Acetylmuramic acid [extracellular space] <=> N-Acetyl-D-glucosamine(anhydrous)N-Acetylmuramic acid [periplasm] | several | - | OOMANIEK_01623 or OOMANIEK_02427 or OOMANIEK_03289 or OOMANIEK_04129 | -
formaldehyde transport via diffusion (extracellular to periplasm) | formaldehyde [extracellular space] <=> formaldehyde [periplasm] | several | - | OOMANIEK_01623 or OOMANIEK_02427 or OOMANIEK_03289 or OOMANIEK_04129 | -
copper (Cu+2) transport via diffusion (extracellular to periplasm) | copper(2+) [extracellular space] <=> copper(2+) [periplasm] | several | - | OOMANIEK_03289 or OOMANIEK_04129 or OOMANIEK_01623 or OOMANIEK_02427 | -
chloride (Cl-1) transport via diffusion (extracellular to periplasm) | chloride [extracellular space] <=> chloride [periplasm] | several | - | OOMANIEK_01623 or OOMANIEK_02427 or OOMANIEK_03289 or OOMANIEK_04129 | -
D-cysteine transport via diffusion (extracellular to periplasm) | D-cysteine zwitterion [extracellular space] <=> D-cysteine zwitterion [periplasm] | several | - | OOMANIEK_01623 or OOMANIEK_02427 or OOMANIEK_03289 or OOMANIEK_04129 | -
GMP transport via diffusion (extracellular to periplasm) | guanosine 5'-monophosphate(2-) [extracellular space] <=> guanosine 5'-monophosphate(2-) [periplasm] | several | - | OOMANIEK_04129 or OOMANIEK_01623 or OOMANIEK_02427 or OOMANIEK_03289 | -
IMP transport via diffusion (extracellular to periplasm) | IMP(2-) [extracellular space] <=> IMP(2-) [periplasm] | several | - | OOMANIEK_01623 or OOMANIEK_02427 or OOMANIEK_03289 or OOMANIEK_04129 | -
glycero-3-phospho-1-inositol transport via diffusion (extracellular to periplasm) | 1-(sn-glycero-3-O-phosphonato)-1D-myo-inositol [extracellular space] <=> 1-(sn-glycero-3-O-phosphonato)-1D-myo-inositol [periplasm] | several | - | OOMANIEK_01623 or OOMANIEK_02427 or OOMANIEK_03289 or OOMANIEK_04129 | -
glycerophoglycerol transport via diffusion (extracellular to periplasm) | sn-glycero-3-phosphoglycerol(1-) [extracellular space] <=> sn-glycero-3-phosphoglycerol(1-) [periplasm] | several | - | OOMANIEK_01623 or OOMANIEK_02427 or OOMANIEK_03289 or OOMANIEK_04129 | -
glycero-3-phosphoethanolamine transport via diffusion (extracellular to periplasm) | glycerophosphatidylethanolamine [extracellular space] <=> glycerophosphatidylethanolamine [periplasm] | several | - | OOMANIEK_02427 or OOMANIEK_03289 or OOMANIEK_04129 or OOMANIEK_01623 | -
glycero-3-phosphocholine transport via diffusion (extracellular to periplasm) | choline alfoscerate [extracellular space] <=> choline alfoscerate [periplasm] | several | - | OOMANIEK_01623 or OOMANIEK_02427 or OOMANIEK_03289 or OOMANIEK_04129 | -
UMP transport via diffusion (extracellular to periplasm) | uridine 5'-monophosphate(2-) [extracellular space] <=> uridine 5'-monophosphate(2-) [periplasm] | several | - | OOMANIEK_02427 or OOMANIEK_03289 or OOMANIEK_04129 or OOMANIEK_01623 | -
D-glucose 1-phosphate transport via diffusion | D-glucopyranose 1-phosphate(2-) [extracellular space] <=> D-glucopyranose 1-phosphate(2-) [periplasm] | several | - | OOMANIEK_01623 or OOMANIEK_02427 or OOMANIEK_03289 or OOMANIEK_04129 | -
shikimate transport via diffusion (extracellular to periplasm) | shikimate [extracellular space] <=> shikimate [periplasm] | several | - | OOMANIEK_01623 or OOMANIEK_02427 or OOMANIEK_03289 or OOMANIEK_04129 | -
Manganese (Mn+2) transport via diffusion (extracellular to periplasm) | manganese(2+) [extracellular space] <=> manganese(2+) [periplasm] | several | - | OOMANIEK_01623 or OOMANIEK_02427 or OOMANIEK_03289 or OOMANIEK_04129 | -
D-galactose 1-phosphate transport via diffusion (extracellular to periplasm) | alpha-D-galactose 1-phosphate(2-) [extracellular space] <=> alpha-D-galactose 1-phosphate(2-) [periplasm] | several | - | OOMANIEK_01623 or OOMANIEK_02427 or OOMANIEK_03289 or OOMANIEK_04129 | -
superoxide anion transport via diffusion (extracellular to periplasm) | superoxide [extracellular space] <=> superoxide [periplasm] | several | - | OOMANIEK_03289 or OOMANIEK_04129 or OOMANIEK_01623 or OOMANIEK_02427 | -
L-homoserine transport via diffusion (extracellular to periplasm) | L-homoserine [extracellular space] <=> L-homoserine [periplasm] | several | - | OOMANIEK_01623 or OOMANIEK_02427 or OOMANIEK_03289 or OOMANIEK_04129 | -
SO2 transport via diffusion (extracellular to periplasm) | sulfur dioxide [extracellular space] <=> sulfur dioxide [periplasm] | several | - | OOMANIEK_01623 or OOMANIEK_02427 or OOMANIEK_03289 or OOMANIEK_04129 | -
dAMP transport via diffusion (extracellular to periplasm) | 2'-deoxyadenosine 5'-monophosphate(2-) [extracellular space] <=> 2'-deoxyadenosine 5'-monophosphate(2-) [periplasm] | several | - | OOMANIEK_01623 or OOMANIEK_02427 or OOMANIEK_03289 or OOMANIEK_04129 | -
dCMP transport via diffusion (extracellular to periplasm) | 2'-deoxycytosine 5'-monophosphate(2-) [extracellular space] <=> 2'-deoxycytosine 5'-monophosphate(2-) [periplasm] | several | - | OOMANIEK_01623 or OOMANIEK_02427 or OOMANIEK_03289 or OOMANIEK_04129 | -
dGMP transport via diffusion (extracellular to periplasm) | 2'-deoxyguanosine 5'-monophosphate(2-) [extracellular space] <=> 2'-deoxyguanosine 5'-monophosphate(2-) [periplasm] | several | - | OOMANIEK_01623 or OOMANIEK_02427 or OOMANIEK_03289 or OOMANIEK_04129 | -
dTMP transport via diffusion (extracellular to periplasm) | dTMP(2-) [extracellular space] <=> dTMP(2-) [periplasm] | several | - | OOMANIEK_01623 or OOMANIEK_02427 or OOMANIEK_03289 or OOMANIEK_04129 | -
O-Acetyl-L-serine transport via diffusion (extracellular to periplasm) | O-acetyl-L-serine [extracellular space] <=> O-acetyl-L-serine [periplasm] | several | - | OOMANIEK_03289 or OOMANIEK_04129 or OOMANIEK_01623 or OOMANIEK_02427 | -
D-alanyl-D-alanine (DalaDala) transport via diffusion (extracellular to periplasm) | D-alanyl-D-alanine zwitterion [extracellular space] <=> D-alanyl-D-alanine zwitterion [periplasm] | several | - | OOMANIEK_01623 or OOMANIEK_02427 or OOMANIEK_03289 or OOMANIEK_04129 | -
Malate transport via diffusion (extracellular to periplasm) | (S)-malate(2-) [extracellular space] <=> (S)-malate(2-) [periplasm] | several | - | OOMANIEK_01623 or OOMANIEK_02427 or OOMANIEK_03289 or OOMANIEK_04129 | -
nitrate transport via diffusion (extracellular to periplasm) | nitrate [extracellular space] <=> nitrate [periplasm] | several | - | OOMANIEK_03289 or OOMANIEK_01623 or OOMANIEK_02427 or OOMANIEK_04129 | -
ribose transport via diffusion (extracellular to periplasm) | D-ribofuranose [extracellular space] <=> D-ribofuranose [periplasm] | several | - | OOMANIEK_01623 or OOMANIEK_02427 or OOMANIEK_03289 or OOMANIEK_04129 | -
Thiamine transport via diffusion (extracellular to periplasm) | thiamine(1+) [extracellular space] <=> thiamine(1+) [periplasm] | several | - | OOMANIEK_01623 or OOMANIEK_02427 or OOMANIEK_03289 or OOMANIEK_04129 | -
L-xylulose transport via diffusion (extracellular to periplasm) | L-xylulose [extracellular space] <=> L-xylulose [periplasm] | several | - | OOMANIEK_01623 or OOMANIEK_02427 or OOMANIEK_03289 or OOMANIEK_04129 | -
Allose transport via diffusion (extracellular to periplasm) | aldehydo-D-allose [extracellular space] <=> aldehydo-D-allose [periplasm] | several | - | OOMANIEK_02427 or OOMANIEK_01623 or OOMANIEK_03289 or OOMANIEK_04129 | -
dihydroxyphenylacetaldehyde transport via diffusion (extracellular to periplasm) | 3,4-dihydroxyphenylacetaldehyde [extracellular space] <=> 3,4-dihydroxyphenylacetaldehyde [periplasm] | several | - | OOMANIEK_01623 or OOMANIEK_02427 or OOMANIEK_03289 or OOMANIEK_04129 | -
L-proline transport via diffusion (extracellular to periplasm) | L-proline [extracellular space] <=> L-proline [periplasm] | several | - | OOMANIEK_03289 or OOMANIEK_04129 or OOMANIEK_01623 or OOMANIEK_02427 | -
2,3-diaminopropionate transport via diffusion | 2,3-diaminopropionate [extracellular space] <=> 2,3-diaminopropionate [periplasm] | several | - | OOMANIEK_01623 or OOMANIEK_02427 or OOMANIEK_03289 or OOMANIEK_04129 | -
guanosine transport via diffusion (extracellular to periplasm) | guanosine [extracellular space] <=> guanosine [periplasm] | several | - | OOMANIEK_01623 or OOMANIEK_02427 or OOMANIEK_03289 or OOMANIEK_04129 | -
D-sorbitol transport via diffusion (extracellular to periplasm) | D-glucitol [extracellular space] <=> D-glucitol [periplasm] | several | - | OOMANIEK_01623 or OOMANIEK_02427 or OOMANIEK_03289 or OOMANIEK_04129 | -
formate transport via diffusion (extracellular to periplasm) | formate [extracellular space] <=> formate [periplasm] | several | - | OOMANIEK_01623 or OOMANIEK_02427 or OOMANIEK_03289 or OOMANIEK_04129 | -
glucose transport via diffusion (extracellular to periplasm) | D-glucopyranose [extracellular space] <=> D-glucopyranose [periplasm] | several | - | OOMANIEK_01623 or OOMANIEK_02427 or OOMANIEK_03289 or OOMANIEK_04129 | -
alpha-ketoglutarate transport via diffusion (extracellular to periplasm) | 2-oxoglutarate(2-) [extracellular space] <=> 2-oxoglutarate(2-) [periplasm] | several | - | OOMANIEK_01623 or OOMANIEK_02427 or OOMANIEK_03289 or OOMANIEK_04129 | -
allantoin transport via diffusion (extracellular to periplasm) | 1-(5-hydroxy-2-oxo-2,3-dihydroimidazol-4-yl)urea [extracellular space] <=> 1-(5-hydroxy-2-oxo-2,3-dihydroimidazol-4-yl)urea [periplasm] | several | - | OOMANIEK_01623 or OOMANIEK_02427 or OOMANIEK_03289 or OOMANIEK_04129 | -
L-asparagine transport via diffusion (extracellular to periplasm) | L-asparagine [extracellular space] <=> L-asparagine [periplasm] | several | - | OOMANIEK_01623 or OOMANIEK_02427 or OOMANIEK_03289 or OOMANIEK_04129 | -
propanal transport via diffusion (extracellular to periplasm) | propanal [extracellular space] <=> propanal [periplasm] | several | - | OOMANIEK_01623 or OOMANIEK_02427 or OOMANIEK_03289 or OOMANIEK_04129 | -
calcium (Ca+2) transport via diffusion (extracellular to periplasm) | calcium(2+) [extracellular space] <=> calcium(2+) [periplasm] | several | 3.6.3.8 | OOMANIEK_01623 or OOMANIEK_02427 or OOMANIEK_03289 or OOMANIEK_04129 | -
copper (Cu+1) transport via diffusion (extracellular to periplasm) | copper(1+) [extracellular space] <=> copper(1+) [periplasm] | several | - | OOMANIEK_01623 or OOMANIEK_02427 or OOMANIEK_03289 or OOMANIEK_04129 | -
(R)-Propane-1,2-diol transport via diffusion (extracellular to periplasm) | (R)-propane-1,2-diol [extracellular space] <=> (R)-propane-1,2-diol [periplasm] | several | - | OOMANIEK_01623 or OOMANIEK_02427 or OOMANIEK_03289 or OOMANIEK_04129 | -
L-Prolinylglycine transport via diffusion (extracellular to periplasm) | L-prolinylglycine zwitterion [extracellular space] <=> L-prolinylglycine zwitterion [periplasm] | several | - | OOMANIEK_01623 or OOMANIEK_02427 or OOMANIEK_03289 or OOMANIEK_04129 | -
fructose 6-phosphate transport via diffusion (extracellular to periplasm) | beta-D-fructofuranose 6-phosphate(2-) [extracellular space] <=> beta-D-fructofuranose 6-phosphate(2-) [periplasm] | several | - | OOMANIEK_01623 or OOMANIEK_02427 or OOMANIEK_03289 or OOMANIEK_04129 | -
D-glucosamine 6-phosphate transport via diffusion (extracellular to periplasm) | alpha-D-glucosamine 6-phosphate(1-) [extracellular space] <=> alpha-D-glucosamine 6-phosphate(1-) [periplasm] | several | - | OOMANIEK_01623 or OOMANIEK_02427 or OOMANIEK_03289 or OOMANIEK_04129 | -
L-Cysteinylglycine transport via diffusion (extracellular to periplasm) | L-cysteinylglycine zwitterion [extracellular space] <=> L-cysteinylglycine zwitterion [periplasm] | several | - | OOMANIEK_01623 or OOMANIEK_02427 or OOMANIEK_03289 or OOMANIEK_04129 | -
glutathione (ox) transport via diffusion (extracellular to periplasm) | glutathione disulfide(2-) [extracellular space] <=> glutathione disulfide(2-) [periplasm] | several | - | OOMANIEK_01623 or OOMANIEK_02427 or OOMANIEK_03289 or OOMANIEK_04129 | -
glutathione transport via diffusion (extracellular to periplasm) | glutathionate(1-) [extracellular space] <=> glutathionate(1-) [periplasm] | several | - | OOMANIEK_01623 or OOMANIEK_02427 or OOMANIEK_03289 or OOMANIEK_04129 | -
L-galactonate transport via diffusion (extracellular to periplasm) | L-galactonate [extracellular space] <=> L-galactonate [periplasm] | several | - | OOMANIEK_04129 or OOMANIEK_03289 or OOMANIEK_02427 or OOMANIEK_01623 | -
D-Malate transport via diffusion (extracellular to periplasm) | (R)-malate(2-) [extracellular space] <=> (R)-malate(2-) [periplasm] | several | - | OOMANIEK_03289 or OOMANIEK_04129 or OOMANIEK_01623 or OOMANIEK_02427 | -
Orotate transport via diffusion (extracellular to periplasm) | orotate [extracellular space] <=> orotate [periplasm] | several | - | OOMANIEK_03289 or OOMANIEK_02427 or OOMANIEK_04129 or OOMANIEK_01623 | -
5-Dehydro-D-gluconate transport via diffusion (extracellular to periplasm) | 5-dehydro-D-gluconate [extracellular space] <=> 5-dehydro-D-gluconate [periplasm] | several | - | OOMANIEK_03289 or OOMANIEK_01623 or OOMANIEK_02427 or OOMANIEK_04129 | -
tungstate transport via diffusion (extracellular to periplasm) | tungstate [extracellular space] <=> tungstate [periplasm] | several | - | OOMANIEK_02427 or OOMANIEK_04129 or OOMANIEK_03289 or OOMANIEK_01623 | -
5-Methylthio-D-ribose transport via proton diffusion (extracellular to periplasm) | S-methyl-5-thio-D-ribofuranose [extracellular space] <=> S-methyl-5-thio-D-ribofuranose [periplasm] | several | - | OOMANIEK_03289 or OOMANIEK_02427 or OOMANIEK_04129 or OOMANIEK_01623 | -
propionate transport via diffusion | propionate [extracellular space] <=> propionate [periplasm] | several | - | OOMANIEK_01623 or OOMANIEK_03289 or OOMANIEK_02427 or OOMANIEK_04129 | -
psicoselysine transporter via diffusion (extracellular) | psicosyllysine(1+) [extracellular space] <=> psicosyllysine(1+) [periplasm] | several | - | OOMANIEK_02427 or OOMANIEK_04129 or OOMANIEK_03289 or OOMANIEK_01623 | -
thymine transport via diffusion (extracellular to periplasm) | thymine [extracellular space] <=> thymine [periplasm] | several | - | OOMANIEK_01623 or OOMANIEK_03289 or OOMANIEK_04129 or OOMANIEK_02427 | -
L-alanyl-D-glutamate transport via diffusion (extracellular to periplasm) | L-alanyl-D-glutamate(1-) [extracellular space] <=> L-alanyl-D-glutamate(1-) [periplasm] | several | - | OOMANIEK_04129 or OOMANIEK_03289 or OOMANIEK_01623 or OOMANIEK_02427 | -
3-hydroxypropionate transport via diffusion (extracellular to periplasm) | 3-hydroxypropionate [extracellular space] <=> 3-hydroxypropionate [periplasm] | several | - | OOMANIEK_03289 or OOMANIEK_02427 or OOMANIEK_04129 or OOMANIEK_01623 | -
Minocycline transport via diffusion (extracellular to periplasm) | minocycline zwitterion [extracellular space] <=> minocycline zwitterion [periplasm] | several | - | OOMANIEK_03289 or OOMANIEK_01623 or OOMANIEK_02427 or OOMANIEK_04129 | -
Doxorubicin transport via diffusion (extracellular to periplasm) | doxorubicin [extracellular space] <=> doxorubicin [periplasm] | several | - | OOMANIEK_02427 or OOMANIEK_04129 or OOMANIEK_03289 or OOMANIEK_01623 | -
selenate transport via diffusion (extracellular to periplasm) | selenate [extracellular space] <=> selenate [periplasm] | several | - | OOMANIEK_03289 or OOMANIEK_02427 or OOMANIEK_04129 or OOMANIEK_01623 | -
Methanol transport via diffusion (extracellular to periplasm) | methanol [extracellular space] <=> methanol [periplasm] | several | - | OOMANIEK_02427 or OOMANIEK_03289 or OOMANIEK_04129 or OOMANIEK_01623 | -
Tetracycline transport via diffusion (extracellular to periplasm) | tetracycline zwitterion [extracellular space] <=> tetracycline zwitterion [periplasm] | several | - | OOMANIEK_02427 or OOMANIEK_01623 or OOMANIEK_03289 or OOMANIEK_04129 | -
Chloramphenicol transport via diffusion (extracellular to periplasm) | chloramphenicol [extracellular space] <=> chloramphenicol [periplasm] | several | - | OOMANIEK_04129 or OOMANIEK_02427 or OOMANIEK_03289 or OOMANIEK_01623 | -
L-alanyl-L-glutamate transport via diffusion (extracellular to periplasm) | L-alanyl-L-glutamate(1-) [extracellular space] <=> L-alanyl-L-glutamate(1-) [periplasm] | several | - | OOMANIEK_03289 or OOMANIEK_01623 or OOMANIEK_02427 or OOMANIEK_04129 | -
selenite transport via diffusion (extracellular to periplasm) | selenite(2-) [extracellular space] <=> selenite(2-) [periplasm] | several | - | OOMANIEK_03289 or OOMANIEK_02427 or OOMANIEK_04129 or OOMANIEK_01623 | -
D-tartrate transport via diffusion (extracellular to periplasm) | D-tartrate(2-) [extracellular space] <=> D-tartrate(2-) [periplasm] | several | - | OOMANIEK_03289 or OOMANIEK_04129 or OOMANIEK_01623 or OOMANIEK_02427 | -
Biotin transport via diffusion (extracellular to periplasm) | biotinate [extracellular space] <=> biotinate [periplasm] | several | - | OOMANIEK_04129 or OOMANIEK_03289 or OOMANIEK_01623 or OOMANIEK_02427 | -
arbutin transport via diffusion (extracellular to periplasm) | hydroquinone O-beta-D-glucopyranoside [extracellular space] => hydroquinone O-beta-D-glucopyranoside [periplasm] | several | - | OOMANIEK_04129 or OOMANIEK_02427 or OOMANIEK_03289 or OOMANIEK_01623 | -
pyridoxal transport via diffusion (extracellular) | pyridoxal [extracellular space] <=> pyridoxal [periplasm] | several | - | OOMANIEK_04129 or OOMANIEK_02427 or OOMANIEK_03289 or OOMANIEK_01623 | -
pyridoxine transport via diffusion (extracellular) | pyridoxine [extracellular space] <=> pyridoxine [periplasm] | several | - | OOMANIEK_04129 or OOMANIEK_02427 or OOMANIEK_03289 or OOMANIEK_01623 | -
D-xylonate transport via diffusion (extracellular) | D-xylonate [extracellular space] <=> D-xylonate [periplasm] | several | - | OOMANIEK_03289 or OOMANIEK_02427 or OOMANIEK_04129 | -
pyridoxamine transport via diffusion (extracellular) | pyridoxaminium(1+) [extracellular space] <=> pyridoxaminium(1+) [periplasm] | several | - | OOMANIEK_04129 or OOMANIEK_02427 or OOMANIEK_03289 or OOMANIEK_01623 | -
Pseudouridine transport via diffusion (extracellular to periplasm) | pseudouridine [extracellular space] <=> pseudouridine [periplasm] | several | - | OOMANIEK_02427 or OOMANIEK_03289 or OOMANIEK_04129 or OOMANIEK_01623 | -
chitobiose transport via diffusion (extracellular to periplasm) | N,N'-diacetylchitobiose [extracellular space] <=> N,N'-diacetylchitobiose [periplasm] | several | - | OOMANIEK_04129 or OOMANIEK_02427 or OOMANIEK_03289 or OOMANIEK_01623 or OOMANIEK_02096 | -
D-carnitine transport via diffusion (extracellular to periplasm) | (S)-carnitine [extracellular space] <=> (S)-carnitine [periplasm] | several | - | OOMANIEK_03289 or OOMANIEK_04129 or OOMANIEK_01623 or OOMANIEK_02427 | -
uric acid transport | 7H-purine-2,6,8-triol [extracellular space] <=> 7H-purine-2,6,8-triol [periplasm] | several | - | OOMANIEK_04129 or OOMANIEK_01623 or OOMANIEK_02427 or OOMANIEK_03289 | -
Fluoride transport via diffusion | fluoride [periplasm] <=> fluoride [extracellular space] | several | - | OOMANIEK_01623 or OOMANIEK_02427 or OOMANIEK_04129 or OOMANIEK_03289 | -
L cystine transport via diffusion extracellular to periplasm | L-cystine [extracellular space] <=> L-cystine [periplasm] | several | - | OOMANIEK_02427 or OOMANIEK_01623 or OOMANIEK_03289 or OOMANIEK_04129 | -
Fusidic acid transport via diffusion (extracellular to periplasm) | Fusidic acid [extracellular space] <=> Fusidic acid [periplasm] | several | - | OOMANIEK_04129 or OOMANIEK_02427 or OOMANIEK_03289 or OOMANIEK_01623 | -
Quinate transport via diffusion (extracellular to periplasm) | (-)-quinic acid [extracellular space] <=> (-)-quinic acid [periplasm] | several | - | OOMANIEK_04129 or OOMANIEK_03289 or OOMANIEK_01623 or OOMANIEK_02427 | -

Subsystem: Transport, Outer Membrane Porin